De Novo Triacylglycerol Biosynthesis TG(22:2(13Z,16Z)/22:2(13Z,16Z)/24:0) (SMP0068325, PW069335)

Organism: Mus musculus
Category: Metabolite Pathway / Metabolic

Description:
A triglyceride (TG, triacylglycerol, TAG, or triacylglyceride) is an ester derived from glycerol and three fatty acids. Triglycerides are the main constituents of body fat in humans and other animals, as well as vegetable fat. They are also present in the blood to enable the bidirectional transference of adipose fat and blood glucose from the liver, and are a major component of human skin oils (Wikipedia). De novo biosynthesis of triglycerides is also known as the phosphatidic acid pathway, and it is mainly associated with the liver and adipose tissue. All membrane-localized enzymes are coloured dark green in the image. First, dihydroxyacetone phosphate (or glycerone phosphate) from glycolysis is used by the cytosolic enzyme glycerol-3-phosphate dehydrogenase [NAD(+)] to synthesize sn-glycerol 3-phosphate. Second, the mitochondrial outer membrane enzyme glycerol-3-phosphate acyltransferase esterifies an acyl-group to the sn-1 position of sn-glycerol 3-phosphate to form 1-acyl-sn-glycerol 3-phosphate (lysophosphatidic acid or LPA). The next three steps are localized to the endoplasmic reticulum membrane. The enzyme 1-acyl-sn-glycerol-3-phosphate acyltransferase converts LPA into phosphatidic acid (1,2-diacyl-sn-glycerol 3-phosphate) by esterifying an acyl-group to the sn-2 position of the glycerol backbone. Next, magnesium-dependent phosphatidate phosphatase catalyzes the conversion of phosphatidic acid into diacylglycerol. Last, the enzyme diacylglycerol O-acyltransferase synthesizes triacylglycerol from diacylglycerol and a fatty acyl-CoA.

Reactions:
1. NADH + Dihydroxyacetone phosphate + Hydrogen Ion => NAD + Glycerol 3-phosphate; enzyme: Glycerol-3-phosphate dehydrogenase [NAD(+)], cytoplasmic (Gpd1)
2. Docosadienoyl-CoA + Glycerol 3-phosphate => Coenzyme A + LPA(22:2(13Z,16Z)/0:0); enzyme: Glycerol-3-phosphate acyltransferase 1, mitochondrial (Gpam)
3. Transport: LPA(22:2(13Z,16Z)/0:0) [Mitochondrial Outer Membrane] => LPA(22:2(13Z,16Z)/0:0) [Endoplasmic Reticulum Membrane]
4. LPA(22:2(13Z,16Z)/0:0) + Docosadienoyl-CoA => Coenzyme A + PA(22:2(13Z,16Z)/22:2(13Z,16Z)); enzyme: 1-acyl-sn-glycerol-3-phosphate acyltransferase beta (Agpat2)
5. Water + PA(22:2(13Z,16Z)/22:2(13Z,16Z)) => DG(22:2(13Z,16Z)/22:2(13Z,16Z)/0:0) + Phosphate; enzyme: Phosphatidate phosphatase LPIN1 (Lpin1)
6. Tetracosanoyl-CoA + DG(22:2(13Z,16Z)/22:2(13Z,16Z)/0:0) => Coenzyme A + TG(22:2(13Z,16Z)/22:2(13Z,16Z)/24:0); enzyme: Diacylglycerol O-acyltransferase 1 (Dgat1)

Linked pathways:
Glycolysis via Dihydroxyacetone phosphate

Proteins:
Diacylglycerol O-acyltransferase 1 (Dgat1, Q9Z2A7); Glycerol-3-phosphate acyltransferase 1, mitochondrial (Gpam, Q61586); Phosphatidate phosphatase LPIN1 (Lpin1, Q91ZP3); 1-acyl-sn-glycerol-3-phosphate acyltransferase beta (Agpat2, Q8K3K7); Glycerol-3-phosphate dehydrogenase [NAD(+)], cytoplasmic (Gpd1, P13707)

Metabolites:
Coenzyme A; DG(22:2(13Z,16Z)/22:2(13Z,16Z)/0:0); Dihydroxyacetone phosphate; Docosadienoyl-CoA; Glycerol 3-phosphate; Hydrogen Ion; LPA(22:2(13Z,16Z)/0:0); NAD; NADH; PA(22:2(13Z,16Z)/22:2(13Z,16Z)); Phosphate; TG(22:2(13Z,16Z)/22:2(13Z,16Z)/24:0); Tetracosanoyl-CoA; Water

References:
PMID 8944226, PMID 3027100, PMID 3755721, PMID 3015943, PMID 11792863, PMID 11138012, PMID 16141072